iEcan (maureencarey/paradigm): Transport, Mitochondrial
Organism: an organism or community that the file does not name
11 reactions.
The model file names no subsystems; reactions are grouped by the subsystem or pathway that their identifiers have in BiGG, VMH, KEGG or MetaCyc, so a group may be only a fragment of its pathway.

1. Active transport (r1464)
   Acetoacetate [cytoplasm] + Pyruvate [mitochondrion] → Acetoacetate [mitochondrion] + Pyruvate [cytoplasm]

2. Aspartate-glutamate mitochondrial shuttle (ASPGLUm)
   L-Aspartate [mitochondrion] + L-Glutamate [cytoplasm] + H+ [cytoplasm] → L-Aspartate [cytoplasm] + L-Glutamate [mitochondrion] + H+ [mitochondrion]

3. 4 aminobutanoate mitochondrial transport via diffusion (4ABUTtm)
   4-Aminobutanoate [cytoplasm] → 4-Aminobutanoate [mitochondrion]

4. Trans 4 hydroxy L proline mitochondrial transport via diffusion (4HPRO_LTtm)
   Trans 4 Hydroxy L proline [cytoplasm] → Trans 4 Hydroxy L proline [mitochondrion]

5. Mitochondrial Carrier (MC) TCDB:2.A.29.2.7 (r2420)
   Oxalate [cytoplasm] + Phosphate [mitochondrion] → Oxalate [mitochondrion] + Phosphate [cytoplasm]

6. ADPATP transporter  mitochondrial (ATPtm_H)
   ADP [cytoplasm] + ATP [mitochondrion] + H+ [cytoplasm] → ADP [mitochondrion] + ATP [cytoplasm] + H+ [mitochondrion]

7. Acetoacetate transport via diffusion, mitochondria (ACACtm)
   Acetoacetate [cytoplasm] → Acetoacetate [mitochondrion]

8. Citrate transport  mitochondrial (CITtcm)
   Citrate [cytoplasm] + Isocitrate [mitochondrion] → Citrate [mitochondrion] + Isocitrate [cytoplasm]

9. Mitochondrial Carrier (MC) TCDB:2.A.29.7.2 (r2374)
   Citrate [mitochondrion] + Oxalate [cytoplasm] → Citrate [cytoplasm] + Oxalate [mitochondrion]

10. Mitochondrial Carrier (MC) TCDB:2.A.29.7.2 (r2389)
   Cis-aconitate(3-); (1Z)-prop-1-ene-1,2,3-tricarboxylat [cytoplasm] + 2-Oxoglutarate [mitochondrion] + H+ [cytoplasm] → Cis-aconitate(3-); (1Z)-prop-1-ene-1,2,3-tricarboxylat [mitochondrion] + 2-Oxoglutarate [cytoplasm] + H+ [mitochondrion]

11. Mitochondrial Carrier (MC) TCDB:2.A.29.7.2 (r2379)
   Cis-aconitate(3-); (1Z)-prop-1-ene-1,2,3-tricarboxylat [mitochondrion] + L-Malate [cytoplasm] → Cis-aconitate(3-); (1Z)-prop-1-ene-1,2,3-tricarboxylat [cytoplasm] + L-Malate [mitochondrion]